# Monobactam biosynthesis - Pseudomonas sp. UW4
KEGG pathway ppuu00261
Organism: Pseudomonas sp. UW4 (Prokaryotes > Bacteria > other Gammaproteobacteria > Pseudomonas)
The steps and any description are KEGG's general ones. This genome's genes are matched to them by orthology.
Class: Metabolism > Biosynthesis of other secondary metabolites

[Reactions]
L-4-Hydroxyphenylglycine + L-Arginine + L-Serine => Nocardicin G. 5 ATP + 3 L-4-Hydroxyphenylglycine + L-Arginine + L-Serine + H2O <=> 5 AMP + 5 Diphosphate + Nocardicin G + L-4-Hydroxyphenylglycyl-L-arginine (R10880). Catalysed by MbtH protein: mbtH (PputUW4_01501).
L-Aspartate => 4-Phospho-L-aspartate. ATP + L-Aspartate <=> ADP + 4-Phospho-L-aspartate (R00480, EC 2.7.2.4). Catalysed by aspartate kinase: PputUW4_04164.
Sulfate => Adenylyl sulfate. ATP + Sulfate <=> Diphosphate + Adenylyl sulfate (R00529, EC 2.7.7.4). Catalysed by bifunctional enzyme CysN/CysC: cysN (PputUW4_00796); sulfate adenylyltransferase subunit 2: cysD (PputUW4_00795).
Pyruvate + L-Aspartate 4-semialdehyde => (2S,4S)-4-Hydroxy-2,3,4,5-tetrahydrodipicolinate. L-Aspartate 4-semialdehyde + Pyruvate <=> (2S,4S)-4-Hydroxy-2,3,4,5-tetrahydrodipicolinate + H2O (R10147, EC 4.3.3.7). Catalysed by 4-hydroxy-tetrahydrodipicolinate synthase: dapA1 (PputUW4_01287), PputUW4_01241, dapA3 (PputUW4_03269).
(2S,4S)-4-Hydroxy-2,3,4,5-tetrahydrodipicolinate => 2,3,4,5-Tetrahydrodipicolinate. 2,3,4,5-Tetrahydrodipicolinate + NAD+ + H2O <=> (2S,4S)-4-Hydroxy-2,3,4,5-tetrahydrodipicolinate + NADH + H+ (R04198, EC 1.17.1.8). Catalysed by 4-hydroxy-tetrahydrodipicolinate reductase: dapB (PputUW4_00692).
(2S,4S)-4-Hydroxy-2,3,4,5-tetrahydrodipicolinate => 2,3,4,5-Tetrahydrodipicolinate. 2,3,4,5-Tetrahydrodipicolinate + NADP+ + H2O <=> (2S,4S)-4-Hydroxy-2,3,4,5-tetrahydrodipicolinate + NADPH + H+ (R04199, EC 1.17.1.8). Catalysed by 4-hydroxy-tetrahydrodipicolinate reductase: dapB.
Tabtoxinine-beta-lactam => N1-Acetyl-tabtoxinine-beta-lactam. Acetyl-CoA + Tabtoxinine-beta-lactam <=> CoA + N1-Acetyl-tabtoxinine-beta-lactam (R10893, EC 2.3.1.-). Catalysed by acetyltransferase: PputUW4_00514.

[Other genes on the map]
asd (PputUW4_03447): aspartate-semialdehyde dehydrogenase [K00133; EC 1.2.1.11]
